A KEGG organism pathway
Organism: Streptococcus sp. VT 162 (Prokaryotes > Bacteria > Bacilli > Streptococcus) (part 2 of 2)
Projected from a reference pathway through KEGG orthologs, so not all of it need apply to this organism.

## Further reactions
  L-Serine <=> Pyruvate. L-Serine <=> Pyruvate + Ammonia (R00220, EC 4.3.1.17, 4.3.1.19). Catalysed by L-serine dehydratase: V470_09340, V470_09345; threonine dehydratase: V470_08255.
  L-Serine <=> O-Phospho-L-serine. O-Phospho-L-serine + H2O <=> L-Serine + Orthophosphate (R00582, EC 3.1.3.3). Catalysed by phosphoserine phosphatase: V470_04460.
  L-Cystathionine <=> L-Homocysteine. L-Cystathionine + H2O <=> L-Homocysteine + Ammonia + Pyruvate (R01286, EC 4.4.1.13). Catalysed by cysteine-S-conjugate beta-lyase: V470_03015.
  2-(2'-Methylthio)ethylmalic acid <=> 3-(2'-Methylthio)ethylmalic acid (R08620, EC 4.2.1.170). Catalysed by 3-isopropylmalate/(R)-2-methylmalate dehydratase large subunit: V470_04020.
  2-Oxo-5-methylthiopentanoic acid <=> Homomethionine. 2-Oxo-5-methylthiopentanoic acid + L-Amino acid <=> Homomethionine + 2-Oxo acid (R08622, EC 2.6.1.-). Catalysed by branched-chain amino acid aminotransferase: V470_03790.
  L-Homocysteine <=> L-Methionine. 5-Methyltetrahydropteroyltri-L-glutamate + L-Homocysteine <=> Tetrahydropteroyltri-L-glutamate + L-Methionine (R04405, EC 2.1.1.14). Catalysed by 5-methyltetrahydropteroyltriglutamate--homocysteine methyltransferase: V470_07415.
  D-Glycerate <=> 2-Phospho-D-glycerate. D-Glycerate + ATP <=> 2-Phospho-D-glycerate + ADP (R08572, EC 2.7.1.165). Catalysed by glycerate 2-kinase: V470_04465.
  2-Phospho-D-glycerate <=> Phosphoenolpyruvate. 2-Phospho-D-glycerate <=> Phosphoenolpyruvate + H2O (R00658, EC 4.2.1.11). Catalysed by enolase 1/2/3: V470_04475.
  2-Phospho-D-glycerate <=> 3-Phospho-D-glycerate (R01518, EC 5.4.2.11). Catalysed by 2,3-bisphosphoglycerate-dependent phosphoglycerate mutase: V470_02680, V470_06975.
  Ammonia <=> L-Glutamine. L-Glutamine + H2O <=> L-Glutamate + Ammonia (R00256, EC 6.3.5.5). Catalysed by carbamoyl-phosphate synthase large subunit: V470_06220; carbamoyl-phosphate synthase small subunit: V470_06225.
  L-Proline <=> (S)-1-Pyrroline-5-carboxylate. L-Proline + NAD+ <=> (S)-1-Pyrroline-5-carboxylate + NADH + H+ (R01248, EC 1.5.1.2). Catalysed by pyrroline-5-carboxylate reductase: V470_05770.
  L-Proline <=> (S)-1-Pyrroline-5-carboxylate. L-Proline + NADP+ <=> (S)-1-Pyrroline-5-carboxylate + NADPH + H+ (R01251, EC 1.5.1.2). Catalysed by pyrroline-5-carboxylate reductase: V470_05770.
  ATP + Glycerol <=> ADP + sn-Glycerol 3-phosphate (R00847, EC 2.7.1.30). Catalysed by glycerol kinase: glpK (V470_09535).
  Phosphatidate <=> CDP-diacylglycerol. CTP + Phosphatidate <=> Diphosphate + CDP-diacylglycerol (R01799, EC 2.7.7.41). Catalysed by phosphatidate cytidylyltransferase: V470_08750.
  Phosphatidate <=> 1-Acyl-sn-glycerol 3-phosphate. Phosphatidate + CoA <=> 1-Acyl-sn-glycerol 3-phosphate + Acyl-CoA (R02241, EC 2.3.1.51). Catalysed by 1-acyl-sn-glycerol-3-phosphate acyltransferase: V470_02720.
  ADP <=> ATP. ATP + NDP <=> ADP + Nucleoside triphosphate (R00331, EC 2.7.4.6). Catalysed by nucleoside-diphosphate kinase: V470_08660.
  L-Glutamate 5-semialdehyde <=> L-Glutamyl 5-phosphate. L-Glutamate 5-semialdehyde + Orthophosphate + NADP+ <=> L-Glutamyl 5-phosphate + NADPH + H+ (R03313, EC 1.2.1.41). Catalysed by glutamate-5-semialdehyde dehydrogenase: V470_05775.
  S-Adenosylmethioninamine + Putrescine <=> Spermidine. S-Adenosylmethioninamine + Putrescine <=> 5'-Methylthioadenosine + Spermidine (R01920, EC 2.5.1.16). Catalysed by spermidine synthase: V470_04730.
  sn-Glycerol 3-phosphate <=> Glycerone phosphate. sn-Glycerol 3-phosphate + NAD+ <=> Glycerone phosphate + NADH + H+ (R00842, EC 1.1.1.94). Catalysed by glycerol-3-phosphate dehydrogenase (NAD(P)+): V470_00685.
  sn-Glycerol 3-phosphate <=> Glycerone phosphate. sn-Glycerol 3-phosphate + NADP+ <=> Glycerone phosphate + NADPH + H+ (R00844, EC 1.1.1.94). Catalysed by glycerol-3-phosphate dehydrogenase (NAD(P)+): V470_00685.
  sn-Glycerol 3-phosphate <=> Glycerone phosphate. sn-Glycerol 3-phosphate + Oxygen <=> Glycerone phosphate + Hydrogen peroxide (R00846, EC 1.1.3.21). Catalysed by alpha-glycerophosphate oxidase: V470_09530.
  sn-Glycerol 3-phosphate <=> 1-Acyl-sn-glycerol 3-phosphate. Acyl phosphate + sn-Glycerol 3-phosphate <=> 1-Acyl-sn-glycerol 3-phosphate + Orthophosphate (R12241, EC 2.3.1.275). Catalysed by acyl phosphate:glycerol-3-phosphate acyltransferase: V470_03765.
  D-Ribulose 5-phosphate <=> D-Xylulose 5-phosphate (R01529, EC 5.1.3.1). Catalysed by ribulose-phosphate 3-epimerase: V470_01145.
  D-Fructose 6-phosphate <=> D-Fructose 1,6-bisphosphate. ATP + D-Fructose 6-phosphate <=> ADP + D-Fructose 1,6-bisphosphate (R00756, EC 2.7.1.11). Catalysed by 6-phosphofructokinase 1: V470_05360.
  D-Fructose 1,6-bisphosphate <=> Glycerone phosphate + D-Glyceraldehyde 3-phosphate (R01068, EC 4.1.2.13). Catalysed by fructose-bisphosphate aldolase, class II: V470_06985.
  D-Glyceraldehyde 3-phosphate <=> Glycerone phosphate (R01015, EC 5.3.1.1). Catalysed by triosephosphate isomerase (TIM): V470_07095.
  D-Glyceraldehyde 3-phosphate <=> 3-Phospho-D-glyceroyl phosphate. D-Glyceraldehyde 3-phosphate + Orthophosphate + NAD+ <=> 3-Phospho-D-glyceroyl phosphate + NADH + H+ (R01061, EC 1.2.1.12). Catalysed by glyceraldehyde 3-phosphate dehydrogenase (phosphorylating): V470_00925.
  D-Glyceraldehyde 3-phosphate + D-Fructose 6-phosphate <=> D-Erythrose 4-phosphate + D-Xylulose 5-phosphate. D-Fructose 6-phosphate + D-Glyceraldehyde 3-phosphate <=> D-Erythrose 4-phosphate + D-Xylulose 5-phosphate (R01067, EC 2.2.1.1). Catalysed by transketolase: V470_00900.
  D-Glyceraldehyde 3-phosphate + Sedoheptulose 7-phosphate <=> D-Xylulose 5-phosphate + D-Ribose 5-phosphate. Sedoheptulose 7-phosphate + D-Glyceraldehyde 3-phosphate <=> D-Ribose 5-phosphate + D-Xylulose 5-phosphate (R01641, EC 2.2.1.1). Catalysed by transketolase: V470_00900.
  D-Ribose 5-phosphate <=> 5-Phospho-alpha-D-ribose 1-diphosphate. ATP + D-Ribose 5-phosphate <=> AMP + 5-Phospho-alpha-D-ribose 1-diphosphate (R01049, EC 2.7.6.1). Catalysed by ribose-phosphate pyrophosphokinase: V470_00155, V470_04330.
  D-Ribose 5-phosphate <=> D-Ribulose 5-phosphate (R01056, EC 5.3.1.6). Catalysed by ribose 5-phosphate isomerase A: V470_05570.
  2-Oxoadipate <=> Glutaryl-CoA. 2-Oxoadipate + CoA + NAD+ <=> Glutaryl-CoA + CO2 + NADH + H+ (R01933, EC 1.2.1.-). Catalysed by dihydrolipoyl dehydrogenase: V470_04575.
  Deacetylcephalosporin C <=> Cephalosporin C. Cephalosporin C + H2O <=> Deacetylcephalosporin C + Acetate (R03062, EC 3.1.1.41). Catalysed by cephalosporin-C deacetylase: V470_02440.
  Indole <=> L-Tryptophan. L-Serine + Indole <=> L-Tryptophan + H2O (R00674, EC 4.2.1.20). Catalysed by tryptophan synthase alpha chain: V470_02130; tryptophan synthase beta chain: V470_02090, V470_02125.
  L-Arginine <=> Agmatine. L-Arginine <=> Agmatine + CO2 (R00566, EC 4.1.1.19). Catalysed by arginine decarboxylase: V470_04735.
  Agmatine <=> N-Carbamoylputrescine. Agmatine + H2O <=> N-Carbamoylputrescine + Ammonia (R01416, EC 3.5.3.12). Catalysed by agmatine deiminase: V470_04715.
  Agmatine <=> N1-[(S)-3-amino-3-carboxypropyl]agmatine. N1-[(S)-3-amino-3-carboxypropyl]agmatine + NADP+ + H2O <=> Agmatine + L-Aspartate 4-semialdehyde + NADPH + H+ (R13291, EC 1.5.1.55). Catalysed by carboxyaminopropylagmatine dehydrogenase: V470_04725.
  Prephenate <=> 3-(4-Hydroxyphenyl)pyruvate. Prephenate + NAD+ <=> 3-(4-Hydroxyphenyl)pyruvate + CO2 + NADH + H+ (R01728, EC 1.3.1.12). Catalysed by prephenate dehydrogenase: V470_03430.
  D-Glucose 1-phosphate <=> alpha-D-Glucose 6-phosphate (R00959, EC 5.4.2.2). Catalysed by phosphoglucomutase: V470_04390.
  alpha-D-Glucose 6-phosphate <=> beta-D-Glucose 6-phosphate (R02739, EC 5.3.1.9). Catalysed by glucose-6-phosphate isomerase: pgi (V470_00705).
  beta-D-Glucose 6-phosphate <=> D-Glucono-1,5-lactone 6-phosphate. beta-D-Glucose 6-phosphate + NADP+ <=> D-Glucono-1,5-lactone 6-phosphate + NADPH + H+ (R02736, EC 1.1.1.363, 1.1.1.49). Catalysed by glucose-6-phosphate 1-dehydrogenase: V470_04185.
  D-Glucono-1,5-lactone 6-phosphate <=> 6-Phospho-D-gluconate. D-Glucono-1,5-lactone 6-phosphate + H2O <=> 6-Phospho-D-gluconate (R02035, EC 3.1.1.31). Catalysed by 6-phosphogluconolactonase: V470_05225.
  6-Phospho-D-gluconate <=> D-Ribulose 5-phosphate. 6-Phospho-D-gluconate + NADP+ <=> D-Ribulose 5-phosphate + CO2 + NADPH + H+ (R01528, EC 1.1.1.44). Catalysed by 6-phosphogluconate dehydrogenase: V470_08010.
  6-Phospho-D-gluconate <=> D-Ribulose 5-phosphate. 6-Phospho-D-gluconate + NAD+ <=> D-Ribulose 5-phosphate + CO2 + NADH + H+ (R10221, EC 1.1.1.343). Catalysed by 6-phosphogluconate dehydrogenase: V470_08010.
  beta-D-Glucose 6-phosphate <=> D-Glucono-1,5-lactone 6-phosphate. beta-D-Glucose 6-phosphate + NAD+ <=> D-Glucono-1,5-lactone 6-phosphate + NADH + H+ (R10907, EC 1.1.1.363). Catalysed by glucose-6-phosphate 1-dehydrogenase: V470_04185.
  alpha-D-Glucose 6-phosphate <=> beta-D-Fructose 6-phosphate (R02740, EC 5.3.1.9). Catalysed by glucose-6-phosphate isomerase: pgi.
  alpha-D-Glucose 6-phosphate <=> D-Fructose 6-phosphate (R13199, EC 5.3.1.9). Catalysed by glucose-6-phosphate isomerase: pgi.
  D-Glucose 1-phosphate <=> D-Glucose 6-phosphate (R08639, EC 5.4.2.2). Catalysed by phosphoglucomutase: V470_04390.
  D-Glucose 6-phosphate <=> D-Glucose. ATP + D-Glucose <=> ADP + D-Glucose 6-phosphate (R00299, EC 2.7.1.2). Catalysed by glucokinase: V470_03130.
  D-Glucose 6-phosphate <=> D-Fructose 6-phosphate (R00771, EC 5.3.1.9). Catalysed by glucose-6-phosphate isomerase: pgi.
  1D-myo-Inositol 3-phosphate <=> myo-Inositol. 1D-myo-Inositol 3-phosphate + H2O <=> myo-Inositol + Orthophosphate (R01187, EC 3.1.3.25). Catalysed by myo-inositol-1(or 4)-monophosphatase: V470_03305.
  Starch <=> D-Glucose 1-phosphate. Starch + Orthophosphate <=> Amylose + D-Glucose 1-phosphate (R02111, EC 2.4.1.1). Catalysed by glycogen phosphorylase: V470_00625; 4-alpha-glucanotransferase: V470_00620; pullulanase: V470_04425.
  Starch <=> Maltose + Dextrin. Starch <=> Dextrin + Maltose (R02112, EC 3.2.1.1, 3.2.1.133). Catalysed by alpha-amylase: V470_03400; cyclomaltodextrinase / maltogenic alpha-amylase / neopullulanase: V470_04760.
  Maltodextrin <=> Maltose. Maltodextrin + H2O <=> Maltose (R11262, EC 3.2.1.1, 3.2.1.133). Catalysed by alpha-amylase: V470_03400; cyclomaltodextrinase / maltogenic alpha-amylase / neopullulanase: V470_04760.
  L-Homoserine <=> O-Succinyl-L-homoserine. Succinyl-CoA + L-Homoserine <=> CoA + O-Succinyl-L-homoserine (R01777, EC 2.3.1.46). Catalysed by homoserine O-succinyltransferase/O-acetyltransferase: V470_07105.
  O-Succinyl-L-homoserine <=> Succinate + L-Cystathionine. O-Succinyl-L-homoserine + L-Cysteine <=> L-Cystathionine + Succinate (R03260, EC 2.5.1.48). Catalysed by cystathionine gamma-synthase: V470_03010.
  L-Threonine <=> 2-Oxobutanoate. L-Threonine <=> 2-Oxobutanoate + Ammonia (R00996, EC 4.3.1.19). Catalysed by threonine dehydratase: V470_08255.
  Fe-coproporphyrin III <=> Coproporphyrin III. Fe-coproporphyrin III + 2 H+ <=> Coproporphyrin III + Fe2+ (R11329, EC 4.99.1.9). Catalysed by protoporphyrin/coproporphyrin ferrochelatase: V470_04945.
  Aminofructose 6-phosphate <=> Iminoerythrose 4-phosphate. Aminofructose 6-phosphate + D-Ribose 5-phosphate <=> Iminoerythrose 4-phosphate + Sedoheptulose 7-phosphate (R06590, EC 2.2.1.1). Catalysed by transketolase: V470_00900.
  AMP <=> ADP. ATP + AMP <=> 2 ADP (R00127, EC 2.7.4.3). Catalysed by adenylate kinase: V470_08860.
  IMP <=> 1-(5'-Phosphoribosyl)-5-formamido-4-imidazolecarboxamide. IMP + H2O <=> 1-(5'-Phosphoribosyl)-5-formamido-4-imidazolecarboxamide (R01127, EC 3.5.4.10). Catalysed by phosphoribosylaminoimidazolecarboxamide formyltransferase / IMP cyclohydrolase: V470_00250.
  IMP <=> Xanthosine 5'-phosphate. IMP + NAD+ + H2O <=> Xanthosine 5'-phosphate + NADH + H+ (R01130, EC 1.1.1.205). Catalysed by IMP dehydrogenase: V470_09760.
  Xanthosine 5'-phosphate <=> Xanthine. Xanthosine 5'-phosphate + Diphosphate <=> Xanthine + 5-Phospho-alpha-D-ribose 1-diphosphate (R02142, EC 2.4.2.22, 2.4.2.8). Catalysed by hypoxanthine phosphoribosyltransferase: V470_00100; xanthine phosphoribosyltransferase: V470_02045.
  Xanthosine 5'-phosphate <=> Xanthosine. Xanthosine 5'-phosphate + H2O <=> Xanthosine + Orthophosphate (R02719, EC 3.1.3.5). Catalysed by 2',3'-cyclic-nucleotide 2'-phosphodiesterase / 3'-nucleotidase / 5'-nucleotidase: V470_09500.
  Xanthosine <=> Xanthine. Xanthosine + Orthophosphate <=> Xanthine + alpha-D-Ribose 1-phosphate (R02297, EC 2.4.2.1). Catalysed by purine-nucleoside phosphorylase: V470_05555; purine-nucleoside phosphorylase: V470_05545.
  L-Asparagine <=> L-Aspartate. ATP + L-Aspartate + Ammonia <=> AMP + Diphosphate + L-Asparagine (R00483, EC 6.3.1.1). Catalysed by aspartate--ammonia ligase: V470_01200.
  L-Asparagine <=> L-Aspartate. L-Asparagine + H2O <=> L-Aspartate + Ammonia (R00485, EC 3.5.1.1). Catalysed by L-asparaginase: V470_01065.
  (S)-Lactate <=> Pyruvate. (S)-Lactate + NAD+ <=> Pyruvate + NADH + H+ (R00703, EC 1.1.1.27). Catalysed by L-lactate dehydrogenase: V470_03880.
  Ethanol <=> Acetaldehyde. Ethanol + NAD+ <=> Acetaldehyde + NADH + H+ (R00754, EC 1.1.1.1). Catalysed by acetaldehyde dehydrogenase / alcohol dehydrogenase: V470_00920.
  5-Phosphoribosylamine <=> 5-Phospho-alpha-D-ribose 1-diphosphate. 5-Phosphoribosylamine + Diphosphate + L-Glutamate <=> L-Glutamine + 5-Phospho-alpha-D-ribose 1-diphosphate + H2O (R01072, EC 2.4.2.14). Catalysed by amidophosphoribosyltransferase: V470_00235.
  L-Leucine <=> 4-Methyl-2-oxopentanoate. L-Leucine + 2-Oxoglutarate <=> 4-Methyl-2-oxopentanoate + L-Glutamate (R01090, EC 2.6.1.42). Catalysed by branched-chain amino acid aminotransferase: V470_03790.
  alpha-D-Glucose <=> beta-D-Glucose (R01602, EC 5.1.3.3). Catalysed by aldose 1-epimerase: V470_00340.
  beta-D-Glucose <=> beta-D-Glucose 6-phosphate. ATP + beta-D-Glucose <=> ADP + beta-D-Glucose 6-phosphate (R01600, EC 2.7.1.2). Catalysed by glucokinase: V470_03130.
  Apo-[acyl-carrier protein] <=> Acyl-carrier protein. CoA + Apo-[acyl-carrier protein] <=> Adenosine 3',5'-bisphosphate + Acyl-carrier protein (R01625, EC 2.7.8.7). Catalysed by holo-[acyl-carrier protein] synthase: V470_02425.
  alpha-D-Glucose <=> alpha-D-Glucose 6-phosphate. ATP + alpha-D-Glucose <=> ADP + alpha-D-Glucose 6-phosphate (R01786, EC 2.7.1.2). Catalysed by glucokinase: V470_03130.
  N6-Acetyl-LL-2,6-diaminoheptanedioate <=> LL-2,6-Diaminoheptanedioate. N6-Acetyl-LL-2,6-diaminoheptanedioate + H2O <=> Acetate + LL-2,6-Diaminoheptanedioate (R02733, EC 3.5.1.47). Catalysed by N-acetyldiaminopimelate deacetylase: V470_00665.
  5-Phosphoribosylamine <=> 5'-Phosphoribosylglycinamide. ATP + 5-Phosphoribosylamine + Glycine <=> ADP + Orthophosphate + 5'-Phosphoribosylglycinamide (R04144, EC 6.3.4.13). Catalysed by phosphoribosylamine---glycine ligase: V470_00255.
  5'-Phosphoribosylglycinamide <=> 5'-Phosphoribosyl-N-formylglycinamide. 10-Formyltetrahydrofolate + 5'-Phosphoribosylglycinamide <=> Tetrahydrofolate + 5'-Phosphoribosyl-N-formylglycinamide (R04325, EC 2.1.2.2). Catalysed by phosphoribosylglycinamide formyltransferase 1: V470_00245.
  5'-Phosphoribosyl-N-formylglycinamide <=> 2-(Formamido)-N1-(5'-phosphoribosyl)acetamidine. ATP + 5'-Phosphoribosyl-N-formylglycinamide + L-Glutamine + H2O <=> ADP + Orthophosphate + 2-(Formamido)-N1-(5'-phosphoribosyl)acetamidine + L-Glutamate (R04463, EC 6.3.5.3). Catalysed by phosphoribosylformylglycinamidine synthase: V470_00230.
  2-(Formamido)-N1-(5'-phosphoribosyl)acetamidine <=> Aminoimidazole ribotide. ATP + 2-(Formamido)-N1-(5'-phosphoribosyl)acetamidine <=> ADP + Orthophosphate + Aminoimidazole ribotide (R04208, EC 6.3.3.1). Catalysed by phosphoribosylformylglycinamidine cyclo-ligase: V470_00240.
  Aminoimidazole ribotide <=> 5-Carboxyamino-1-(5-phospho-D-ribosyl)imidazole. ATP + Aminoimidazole ribotide + HCO3- <=> ADP + Orthophosphate + 5-Carboxyamino-1-(5-phospho-D-ribosyl)imidazole (R07404, EC 6.3.4.18). Catalysed by 5-(carboxyamino)imidazole ribonucleotide synthase: V470_00265.
  5-Carboxyamino-1-(5-phospho-D-ribosyl)imidazole <=> 1-(5-Phospho-D-ribosyl)-5-amino-4-imidazolecarboxylate (R07405, EC 5.4.99.18). Catalysed by 5-(carboxyamino)imidazole ribonucleotide mutase: V470_00260.
  1-(5-Phospho-D-ribosyl)-5-amino-4-imidazolecarboxylate <=> 1-(5'-Phosphoribosyl)-5-amino-4-(N-succinocarboxamide)-imidazole. ATP + 1-(5-Phospho-D-ribosyl)-5-amino-4-imidazolecarboxylate + L-Aspartate <=> ADP + Orthophosphate + 1-(5'-Phosphoribosyl)-5-amino-4-(N-succinocarboxamide)-imidazole (R04591, EC 6.3.2.6). Catalysed by phosphoribosylaminoimidazole-succinocarboxamide synthase: V470_00225.
  1-(5'-Phosphoribosyl)-5-amino-4-(N-succinocarboxamide)-imidazole <=> 1-(5'-Phosphoribosyl)-5-amino-4-imidazolecarboxamide. 1-(5'-Phosphoribosyl)-5-amino-4-(N-succinocarboxamide)-imidazole <=> Fumarate + 1-(5'-Phosphoribosyl)-5-amino-4-imidazolecarboxamide (R04559, EC 4.3.2.2). Catalysed by adenylosuccinate lyase: V470_00290.
  1-(5'-Phosphoribosyl)-5-amino-4-imidazolecarboxamide <=> 1-(5'-Phosphoribosyl)-5-formamido-4-imidazolecarboxamide. 10-Formyltetrahydrofolate + 1-(5'-Phosphoribosyl)-5-amino-4-imidazolecarboxamide <=> Tetrahydrofolate + 1-(5'-Phosphoribosyl)-5-formamido-4-imidazolecarboxamide (R04560, EC 2.1.2.3). Catalysed by phosphoribosylaminoimidazolecarboxamide formyltransferase / IMP cyclohydrolase: V470_00250.
  N6-Acetyl-LL-2,6-diaminoheptanedioate <=> N-Acetyl-L-2-amino-6-oxopimelate. N6-Acetyl-LL-2,6-diaminoheptanedioate + 2-Oxoglutarate <=> N-Acetyl-L-2-amino-6-oxopimelate + L-Glutamate (R04467, EC 2.6.1.-). Catalysed by aminotransferase: V470_00170.
  UDP-glucose <=> D-Glucose 1-phosphate. UTP + D-Glucose 1-phosphate <=> Diphosphate + UDP-glucose (R00289, EC 2.7.7.9). Catalysed by UTP--glucose-1-phosphate uridylyltransferase: V470_00680.
  D-Fructose <=> D-Fructose 6-phosphate. ATP + D-Fructose <=> ADP + D-Fructose 6-phosphate (R00760, EC 2.7.1.4). Catalysed by fructokinase: V470_07495.
  Sucrose <=> D-Fructose. Sucrose + H2O <=> D-Fructose + D-Glucose (R00801, EC 3.2.1.26). Catalysed by beta-fructofuranosidase: V470_07510.
  Enzyme N6-(dihydrolipoyl)lysine + NAD+ <=> Enzyme N6-(lipoyl)lysine + NADH + H+ (R07618, EC 1.8.1.4). Catalysed by dihydrolipoyl dehydrogenase: V470_04575.
  Sinigrin-6-phosphate + H2O <=> Allyl isothiocyanate + Sulfate + D-Glucose 6-phosphate (R13792, EC 3.2.1.86). Catalysed by 6-phospho-beta-glucosidase: V470_06750, V470_08735.

## Other genes on the map
  V470_00180: phosphate acyltransferase [K03621; EC 2.3.1.274]
  V470_04710: carbon-nitrogen hydrolase [K12251; EC 3.5.1.53]
  V470_05640: endo-beta-N-acetylglucosaminidase [K23989; EC 3.2.1.96]

Name of this pathway: Biosynthesis of secondary metabolites - Streptococcus sp. VT 162
KEGG pathway stv01110

## Modules complete in this genome
  Valine/isoleucine biosynthesis, pyruvate => valine / 2-oxobutanoate => isoleucine (M00019)
  Cysteine biosynthesis, serine => cysteine (M00021)
  Tryptophan biosynthesis, chorismate => tryptophan (M00023)
  C10-C20 isoprenoid biosynthesis, bacteria (M00364)
  Threonine biosynthesis, aspartate => homoserine => threonine (M00018)
  Leucine biosynthesis, 2-oxoisovalerate => 2-oxoisocaproate (M00432)

## Related pathways
  Glycolysis / Gluconeogenesis; Citrate cycle (TCA cycle); Pentose phosphate pathway; Ubiquinone and other terpenoid-quinone biosynthesis; Arginine biosynthesis; Purine metabolism; Alanine, aspartate and glutamate metabolism; Glycine, serine and threonine metabolism; Monobactam biosynthesis; Cysteine and methionine metabolism; Valine, leucine and isoleucine degradation; Valine, leucine and isoleucine biosynthesis; Lysine biosynthesis; Carbapenem biosynthesis; Tryptophan metabolism; Phenylalanine, tyrosine and tryptophan biosynthesis; Cyanoamino acid metabolism; Starch and sucrose metabolism; Streptomycin biosynthesis; Glycerophospholipid metabolism; Glyoxylate and dicarboxylate metabolism; Butanoate metabolism; Riboflavin metabolism; Pantothenate and CoA biosynthesis; Porphyrin metabolism; Terpenoid backbone biosynthesis
